Fructose and mannose metabolism in an organism or community that the file does not name
Subsystem of CL_bin_4_pep (JianfengLiu1/Biohydrogen_GEMs_iMeta), a genome-scale metabolic model of an organism or community that the file does not name. It holds 6 reactions and 4 genes.
The model file names no subsystems; reactions are grouped by the subsystem or pathway that their identifiers have in BiGG, VMH, KEGG or MetaCyc, so a group may be only a fragment of its pathway.

- ATP + D-Galactose → ADP + D-Galactose 6-phosphate + H+ in the cytosol. A6PAG, no gene assigned.
- CTP + D-Fructose 6-phosphate → CDP + D-Fructose 1,6-bisphosphate + H+ in the cytosol. CD6P, encoded by CL_bin_4_GM001426.
- D-Fructose 1-phosphate ⇌ Dihydroxyacetone phosphate + D-Glyceraldehyde in the cytosol. D Fructose 1 phosphate D glyceraldehyde 3 phosphate lyase (EC 4.1.2.13), encoded by CL_bin_4_GM001665.
- D-Fructose 6-phosphate + ITP → D-Fructose 1,6-bisphosphate + H+ + IDP in the cytosol. ID6P, encoded by CL_bin_4_GM001426.
- Nicotinamide adenine dinucleotide + D-Sorbitol → D-Fructose + H+ + Nicotinamide adenine dinucleotide - reduced in the cytosol. D sorbitol dehydrogenase  D fructose producing (EC 1.1.1.14, 1.1.1.15), encoded by CL_bin_4_GM001065 or CL_bin_4_GM001827.
- D-Fructose 6-phosphate + UTP → D-Fructose 1,6-bisphosphate + H+ + UDP in the cytosol. UTP:D-fructose-6-phosphate 1-phosphotransferase EC:2.7.1.11, encoded by CL_bin_4_GM001426.

Genes: CL_bin_4_GM001426, CL_bin_4_GM001665, CL_bin_4_GM001065, CL_bin_4_GM001827